Ubiquinone and other terpenoid-quinone biosynthesis - Bacillus subtilis subsp. subtilis JH642
KEGG pathway bsul00130
Organism: Bacillus subtilis subsp. subtilis JH642 (Prokaryotes > Bacteria > Bacilli > Bacillus)
Derived from the reference map by orthology, which does not show that the pathway is active here.
Class: Metabolism > Metabolism of cofactors and vitamins

[Menaquinone biosynthesis, chorismate (+ polyprenyl-PP) => menaquinol (module M00116, complete in this genome)]
1. Chorismate <=> Isochorismate (R01717, EC 5.4.4.2). Catalysed by isochorismate synthase: dhbC (BSUA_03417); menaquinone-specific isochorismate synthase: menF (BSUA_03273).
2. Isochorismate => 2-Succinyl-5-enolpyruvyl-6-hydroxy-3-cyclohexene-1-carboxylate. Isochorismate + 2-Oxoglutarate <=> 2-Succinyl-5-enolpyruvyl-6-hydroxy-3-cyclohexene-1-carboxylate + CO2 (R08165, EC 2.2.1.9). Catalysed by 2-succinyl-5-enolpyruvyl-6-hydroxy-3-cyclohexene-1-carboxylate synthase: menD (BSUA_03272).
3. 2-Succinyl-5-enolpyruvyl-6-hydroxy-3-cyclohexene-1-carboxylate => (1R,6R)-6-Hydroxy-2-succinylcyclohexa-2,4-diene-1-carboxylate. 2-Succinyl-5-enolpyruvyl-6-hydroxy-3-cyclohexene-1-carboxylate <=> (1R,6R)-6-Hydroxy-2-succinylcyclohexa-2,4-diene-1-carboxylate + Pyruvate (R08166, EC 4.2.99.20). Catalysed by 2-succinyl-6-hydroxy-2,4-cyclohexadiene-1-carboxylate synthase: ytxM (BSUA_03271).
4. (1R,6R)-6-Hydroxy-2-succinylcyclohexa-2,4-diene-1-carboxylate => 2-Succinylbenzoate. 2-Succinylbenzoate + H2O <=> (1R,6R)-6-Hydroxy-2-succinylcyclohexa-2,4-diene-1-carboxylate (R04031, EC 4.2.1.113). Catalysed by o-succinylbenzoate synthase: menC (BSUA_03268).
5. 2-Succinylbenzoate => 2-Succinylbenzoyl-CoA. ATP + 2-Succinylbenzoate + CoA <=> AMP + Diphosphate + 2-Succinylbenzoyl-CoA (R04030, EC 6.2.1.26). Catalysed by o-succinylbenzoate---CoA ligase: menE (BSUA_03269).
6. 2-Succinylbenzoyl-CoA <=> 1,4-Dihydroxy-2-naphthoyl-CoA. 2-Succinylbenzoyl-CoA <=> 1,4-Dihydroxy-2-naphthoyl-CoA + H2O (R07263, EC 4.1.3.36). Catalysed by naphthoate synthase: menB (BSUA_03270).
7. 1,4-Dihydroxy-2-naphthoyl-CoA => 1,4-Dihydroxy-2-naphthoate. 1,4-Dihydroxy-2-naphthoyl-CoA + H2O <=> 1,4-Dihydroxy-2-naphthoate + CoA (R07262, EC 3.1.2.28). Catalysed by 1,4-dihydroxy-2-naphthoyl-CoA hydrolase: yuxO (BSUA_03386).
8. 1,4-Dihydroxy-2-naphthoate + all-trans-Polyprenyl diphosphate => Demethylmenaquinol. all-trans-Polyprenyl diphosphate + 1,4-Dihydroxy-2-naphthoate <=> Demethylmenaquinol + Diphosphate + CO2 (R10757, EC 2.5.1.74). Catalysed by 1,4-dihydroxy-2-naphthoate polyprenyltransferase: menA (BSUA_04087).
9. Demethylmenaquinol => Menaquinol. Demethylmenaquinol + S-Adenosyl-L-methionine <=> Menaquinol + S-Adenosyl-L-homocysteine (R09736, EC 2.1.1.163). Catalysed by demethylmenaquinone methyltransferase / 2-methoxy-6-polyprenyl-1,4-benzoquinol methylase: menH (BSUA_02442).

[Further reactions]
* 2-Methoxy-6-all-trans-polyprenyl-1,4-benzoquinol => 5-Methoxy-2-methyl-3-(all-trans-polyprenyl)benzene-1,4-diol. S-Adenosyl-L-methionine + 2-Methoxy-6-all-trans-polyprenyl-1,4-benzoquinol <=> S-Adenosyl-L-homocysteine + 5-Methoxy-2-methyl-3-(all-trans-polyprenyl)benzene-1,4-diol (R09737, EC 2.1.1.201). Catalysed by demethylmenaquinone methyltransferase / 2-methoxy-6-polyprenyl-1,4-benzoquinol methylase: menH.
* 4-Hydroxy-3-polyprenylbenzoate => 2-Polyprenylphenol. 2-Polyprenylphenol + CO2 <=> 4-Hydroxy-3-polyprenylbenzoate (R04985, EC 4.1.1.98). Catalysed by flavin prenyltransferase: ubiX (BSUA_00412).
* Phylloquinone => Phylloquinol. Phylloquinone + NADH + H+ <=> Phylloquinol + NAD+ (R03816, EC 1.6.5.2). Catalysed by NAD(P)H dehydrogenase (quinone): yhcB (BSUA_00998).
* Menaquinone => Menaquinol. Menaquinone + H+ + NADH <=> Menaquinol + NAD+ (R02964, EC 1.6.5.2). Catalysed by NAD(P)H dehydrogenase (quinone): yhcB.
* 2-Polyprenyl-6-methoxy-1,4-benzoquinone + S-Adenosyl-L-methionine <=> 2-Polyprenyl-3-methyl-6-methoxy-1,4-benzoquinone + S-Adenosyl-L-homocysteine (R08774). Catalysed by demethylmenaquinone methyltransferase / 2-methoxy-6-polyprenyl-1,4-benzoquinol methylase: menH.

[Modules complete in this genome]
* Menaquinone biosynthesis, chorismate (+ polyprenyl-PP) => menaquinol (M00116)
